# Mannose Metabolism (SMP0407792)

Organism: Phascolarctobacterium succinatutens YIT 12067
Category: Metabolite Pathway / Metabolic
Propagated by homology from SMP0000842

## Description
Escherichia coli can utilize D-mannose for its sole carbon and energy source. Alpha-D-mannose is introduced into the cytoplasm through a mannose PTS permease. A phosphotransferase system (PTS) takes up mannose producing D-mannose-6-phosphate which is then converted to D-fructose-6-phosphate via an isomerase. D-fructose-6-phosphate is an intermediate of glycolysis and can enter the pathways of metabolism. The first two enzymes in the pathway catalyze isomerizations that interconvert phosphorylated aldohexoses (β-D-glucose-6-phosphate, D-mannose-6-phosphate) and phosphorylated ketohexoses (D-fructose-6-phosphate). The reaction catalyzed by mannose-6-phosphate isomerase that produces D-mannose-6-phosphate is the first committed step in the biosynthesis of the activated mannose donor GDP-α-D-mannose. D-mannose-6-phosphate is then converted to GDP-D-mannose by the interaction of phosphomannomutase and mannose-1-phosphate guanylyltransferase. GDP-D-mannose produces GDP-L-fucose beginning with the dehydration to GDP-4-dehydro-6-deoxy-D-mannose. GDP-fucose is synthesized by a two step epimerase and reductase of GDP-4-dehydro-6-deoxy-D-mannose. L-fucose then enters the colanic acid building blocks biosynthesis pathway.